Path2Models BMID000000140562: Glycerolipid metabolism
Organism: Geobacter sulfurreducens (strain ATCC 51573 / DSM 12127 / PCA)
6 reactions and 12 genes.
The model assigns no subsystems; reactions are grouped by the KEGG pathway of their KEGG reaction, so a group may be only a fragment of its pathway. Arrows are two-way because the pipeline did not curate directions.

1. acyl-CoA:1-acyl-sn-glycerol-3-phosphate 2-O-acyltransferase, EC 2.3.1.51
   a 1,2-diacylglycerol-3-phosphate + CoA <-> 1-acyl-sn-glycerol 3-phosphate + acyl-CoA  (intracellular)
   Genes: GSU2072 or GSU3116 or MetaCyc_GH27_2102_MONOMER or MetaCyc_GH27_3157_MONOMER

2. acyl-CoA:sn-glycerol-3-phosphate 1-O-acyltransferase, EC 2.3.1.15
   CoA + 1-acyl-sn-glycerol 3-phosphate <-> acyl-CoA + sn-glycerol 3-phosphate(2-)  (intracellular)
   Genes: GSU0507 or GSU1600 or MetaCyc_GH27_1617_MONOMER

3. ATP:glycerol 3-phosphotransferase, EC 2.7.1.30
   H(+) + sn-glycerol 3-phosphate(2-) + ADP <-> ATP + alditol  (intracellular)
   Genes: GSU2762 or MetaCyc_GH27_2797_MONOMER

4. sn-glycerol-3-phosphate phosphohydrolase, EC 3.1.3.21
   H2O + sn-glycerol 3-phosphate(2-) <-> alditol + phosphate  (intracellular)
   Genes: GSU2762

5. ATP:1,2-diacylglycerol 3-phosphotransferase, EC 2.7.1.107
   H(+) + a 1,2-diacylglycerol-3-phosphate + ADP <-> ATP + 1,2-diacyl-sn-glycerol  (intracellular)
   Genes: GSU2283 or MetaCyc_GH27_885_MONOMER or MetaCyc_GH27_2316_MONOMER

6. 1,2-diacyl-sn-glycerol 3-phosphate phosphohydrolase, EC 3.1.3.4, 3.1.3.81
   1,2-diacyl-sn-glycerol + phosphate <-> a 1,2-diacylglycerol-3-phosphate + H2O  (intracellular)
   Genes: GSU2283